244362.0 (lanl/friendlyNets): Phenylalanine, tyrosine and tryptophan biosynthesis
Organism: Ruminococcus sp. YE71
18 reactions and 15 genes.
The model file names no subsystems; reactions are grouped by the subsystem or pathway that their identifiers have in BiGG, VMH, KEGG or MetaCyc, so a group may be only a fragment of its pathway.

1. ATP:shikimate 3-phosphotransferase, EC 2.7.1.71
   Shikimate + ATP -> 3-phosphoshikimate + ADP + H+  (cytosol)
   Genes: SFW51973.1

2. Phosphoenolpyruvate:3-phosphoshikimate 5-O-(1-carboxyvinyl)-transferase, EC 2.5.1.19
   Phosphoenolpyruvate + 3-phosphoshikimate <-> Phosphate + 5-O--1-Carboxyvinyl-3-phosphoshikimate  (cytosol)
   Genes: SFW20619.1

3. 5-O-(1-Carboxyvinyl)-3-phosphoshikimate phosphate-lyase (chorismate-forming), EC 4.2.3.5
   5-O--1-Carboxyvinyl-3-phosphoshikimate -> Phosphate + Chorismate  (cytosol)
   Genes: SFW20642.1

4. Chorismate pyruvate-lyase (amino-accepting), EC 4.1.3.27
   Chorismate + L-Glutamine -> Anthranilate + Pyruvate + L-Glutamate + H+  (cytosol)
   Genes: SFW40367.1

5. N-(5-Phospho-D-ribosyl)anthranilate:pyrophosphate phosphoribosyl-transferase, EC 2.4.2.18
   Anthranilate + PRPP -> PPi + H+ + N-5-phosphoribosyl-anthranilate  (cytosol)
   Genes: SFW40304.1

6. N-(5-Phospho-beta-D-ribosyl)anthranilate ketol-isomerase, EC 5.3.1.24
   N-5-phosphoribosyl-anthranilate <-> 1-(2-carboxyphenylamino)-1-deoxyribulose 5-phosphate  (cytosol)
   Genes: SFW41705.1

7. 1-(2-Carboxyphenylamino)-1-deoxy-D-ribulose-5-phosphate carboxy-lyase(cyclizing), EC 4.1.1.48
   H+ + 1-(2-carboxyphenylamino)-1-deoxyribulose 5-phosphate -> H2O + CO2 + Indoleglycerol phosphate  (cytosol)
   Genes: SFW40294.1

8. (1S,2R)-1-C-(indol-3-yl)glycerol 3-phosphate D-glyceraldehyde-3-phosphate-lyase, EC 4.1.2.8, 4.2.1.20
   Indoleglycerol phosphate <-> Glyceraldehyde3-phosphate + indol  (cytosol)
   Genes: SFW40289.1 and SFW40279.1

9. L-serine hydro-lyase (adding indole; L-tryptophan-forming), EC 4.2.1.122, 4.2.1.20
   L-Serine + indol -> L-Tryptophan + H2O  (cytosol)
   Genes: SFW40289.1 and SFW40279.1

10. Chorismate pyruvatemutase, EC 5.4.99.5
   Chorismate -> Prephenate  (cytosol)
   Genes: SFW33014.1 or SFW33014.1

11. Prephenate:NAD+ oxidoreductase(decarboxylating), EC 1.3.1.12
   Prephenate + NAD -> p-hydroxyphenylpyruvate + NADH + CO2  (cytosol)
   Genes: SFW20619.1 or SFW16575.1

12. Prephenate:NADP+ oxidoreductase(decarboxylating), EC 1.3.1.13
   NADP + Prephenate -> NADPH + CO2 + p-hydroxyphenylpyruvate  (cytosol)
   Genes: SFW16575.1

13. prephenate hydro-lyase (decarboxylating; phenylpyruvate-forming), EC 4.2.1.51, 4.2.1.91
   H+ + Prephenate -> Phenylpyruvate + H2O + CO2  (cytosol)
   Genes: SFW33014.1 or SFW33014.1

14. chorismate pyruvate-lyase (amino-accepting; anthranilate-forming), EC 4.1.3.27
   NH3 + Chorismate -> H2O + Pyruvate + H+ + Anthranilate  (cytosol)
   Genes: SFW40367.1

15. Shikimate:NADP+ 3-oxidoreductase, EC 1.1.1.25, 1.1.1.282
   NADP + Shikimate <-> 3-Dehydroshikimate + NADPH + H+  (cytosol)
   Genes: SFW51979.1

16. Phosphoenolpyruvate:D-erythrose-4-phosphate C-(1-carboxyvinyl)transferase (phosphate hydrolysing, 2-carboxy-2-oxoethyl-forming), EC 2.5.1.54, 4.1.2.15
   H2O + Phosphoenolpyruvate + D-Erythrose4-phosphate -> Phosphate + DAHP  (cytosol)
   Genes: SFW10744.1

17. 2-Dehydro-3-deoxy-D-arabino-heptonate 7-phosphate phosphate-lyase (cyclyzing), EC 4.2.3.4
   DAHP -> 5-Dehydroquinate + Phosphate  (cytosol)
   Genes: SFW20611.1

18. 3-Dehydroquinate hydro-lyase, EC 4.2.1.10
   5-Dehydroquinate -> H2O + 3-Dehydroshikimate  (cytosol)
   Genes: SFW23609.1